L_lactis_310 (DriesClose/Validation-PaRMMoSaHN): adipate degradation
Organism: an organism or community that the file does not name
4 reactions and 3 genes.

1. Succinate:CoA ligase (ADP-forming), EC 6.2.1.5
   ATP + CoA + Succinate ⇌ Phosphate + ADP + Succinyl-CoA  (cytosol)
   KEGG R00405; MetaNetX MNXR104635

2. Succinyl-CoA:acetyl-CoA C-acyltransferase, EC 2.3.1.9, 2.3.1.16
   CoA + 3-Oxoadipyl-CoA → Acetyl-CoA + Succinyl-CoA  (cytosol)
   Genes: MAHDIM_08525 or MAHDIM_10125
   KEGG R00829; MetaNetX MNXR94967

3. Itaconate:CoA ligase (ADP-forming), EC 6.2.1.5
   H+ + ATP + CoA + Itaconate ⇌ Phosphate + ADP + Itaconyl-CoA  (cytosol)
   KEGG R02404; MetaNetX MNXR100884

4. 3-Hydroxy-2-methylpropanoate:NAD+ oxidoreductase, EC 1.1.1.31
   NAD + (2R)-3-hydroxy-2-methylpropanoate ⇌ H+ + NADH + (2S)-2-methyl-3-oxopropanoate  (cytosol)
   Genes: MAHDIM_12565